One subsystem of Generated by homology with MetaCyc database (JunGeng/Microbiota-D3), a genome-scale metabolic model of Haemophilus haemolyticus: 7 reactions and 7 genes.

1. 2,3-bisphosphoglycerate-dependent phosphoglycerate mutase, EC 5.4.2.11
   2-phospho-D-glycerate ⇌ 3-phospho-D-glycerate  (system)
   Genes: DQN30_RS03355 [WP_005625827.1]

2. phosphoglycerate kinase;3-phosphoglycerate kinase, EC 2.7.2.3
   ATP + 3-phospho-D-glycerate ⇌ ADP + 3-phospho-D-glyceroyl-phosphate  (system)
   Genes: WP_005636648.1
   Rhea 14804; KEGG R01512

3. glyceraldehyde-3-phosphate dehydrogenase;NAD-dependent glyceraldehyde-3-phosphate dehydrogenase;NAD+-dependent glyceraldehyde-3-phosphate dehydrogenase;glyceraldehyde 3-phosphate dehydrogenase, EC 1.2.1.12
   D-glyceraldehyde 3-phosphate + NAD+ + phosphate ⇌ 3-phospho-D-glyceroyl-phosphate + NADH + H+  (system)
   Genes: gap [WP_005646416.1]
   Rhea 10303; KEGG R01061

4. glucose-6-phosphate dehydrogenase;glucose-6-phosphate 1-dehydrogenase;NADP+-dependent glucose-6-phosphate dehydrogenase, EC 1.1.1.49
   D-glucose-6-phosphate + NADP+ → 6-phospho D-glucono-1,5-lactone + NADPH + H+  (system)
   Genes: WP_005644574.1
   Rhea 15842; KEGG R02736

5. 6-phosphogluconolactonase, EC 3.1.1.31
   6-phospho D-glucono-1,5-lactone + H2O → D-gluconate 6-phosphate + H+  (system)
   Genes: WP_005644309.1
   Rhea 12557; KEGG R02035

6. enolase;phosphoglycerate enolase;phosphopyruvate hydratase, EC 4.2.1.11
   2-phospho-D-glycerate ⇌ phosphoenolpyruvate + H2O  (system)
   Genes: eno [WP_005635098.1]
   Rhea 10167; KEGG R00658

7. pyruvate kinase, EC 2.7.1.40
   ADP + phosphoenolpyruvate + H+ → ATP + pyruvate  (system)
   Genes: WP_032826498.1
   Rhea 18157; KEGG R00200

Genes: DQN30_RS03355, WP_005644574.1, gap, WP_005644309.1, eno, WP_005636648.1, WP_032826498.1

Subsystem: Entner-Doudoroff pathway I